Glutathione metabolism in Thermus scotoductus (strain ATCC 700910 / SA-01)
Subsystem of Path2Models BMID000000140551, a genome-scale metabolic model of Thermus scotoductus (strain ATCC 700910 / SA-01). It holds 13 reactions and 11 genes.
The model assigns no subsystems; reactions are grouped by the KEGG pathway of their KEGG reaction, so a group may be only a fragment of its pathway. Arrows are two-way because the pipeline did not curate directions.

reaction | equation | compartment | EC | gene rule | PMID
6-phospho-D-gluconate:NADP+ 2-oxidoreductase (decarboxylating) | CO(2) + D-ribulose 5-phosphate(2-) + NADPH ⇌ 6-phosphonatooxy-D-gluconate + NADP(+) | intracellular | 1.1.1.-, 1.1.1.44 | TSC_c11220 or MetaCyc_GCD4_1121_MONOMER | -
D-glucose-6-phosphate:NADP+ 1-oxidoreductase | H(+) + 6-O-phosphono-D-glucono-1,5-lactone + NADPH ⇌ NADP(+) + beta-D-glucose 6-phosphate(2-) | intracellular | 1.1.1.49 | TSC_c11210 or MetaCyc_GCD4_1120_MONOMER | -
Isocitrate:NADP+ oxidoreductase (decarboxylating) | CO(2) + 2-oxoglutarate + NADPH ⇌ NADP(+) + isocitrate(3-) | intracellular | 1.1.1.42 | TSC_c18520 | -
S-adenosylmethioninamine:spermidine 3-aminopropyltransferase | H(+) + 5'-S-methyl-5'-thioadenosine + spermine(4+) ⇌ spermidine(3+) + S-adenosylmethioninaminium | intracellular | 2.5.1.16, 2.5.1.22 | TSC_c18100 | -
S-adenosylmethioninamine:putrescine 3-aminopropyltransferase | H(+) + spermidine(3+) + 5'-S-methyl-5'-thioadenosine ⇌ putrescine + S-adenosylmethioninaminium | intracellular | 2.5.1.16 | TSC_c18100 or MetaCyc_GCD4_1807_MONOMER | -
S-adenosylmethioninamine:cadaverine 3-aminopropyltransferase | H(+) + 5'-S-methyl-5'-thioadenosine + aminopropylcadaverine ⇌ S-adenosylmethioninaminium + cadaverine | intracellular | 2.5.1.16 | TSC_c18100 | -
(5-Glutamyl)-peptide:amino-acid 5-glutamyltransferase | H2O + R-S-Glutathione ⇌ H(+) + R-S-Cysteinylglycine + L-glutamate | intracellular | 2.3.2.2 | TSC_c12020 | -
R04951 | H2O + R-S-Cysteinylglycine ⇌ S-alkyl-L-cysteine + glycine | intracellular | 3.4.11.1, 3.4.11.2, 3.4.11.23, 3.4.13.- | TSC_c01150 | -
L-cysteinylglycine dipeptidase | H2O + L-cysteinylglycine ⇌ glycine + L-cysteine zwitterion | intracellular | 3.4.11.1, 3.4.11.2, 3.4.11.23, 3.4.13.-, 3.4.13.18, 3.4.13.3 | TSC_c01150 or MetaCyc_GCD4_115_MONOMER | -
glutathione gamma-glutamylaminopeptidase | H2O + glutathione ⇌ L-cysteinylglycine + L-glutamate | intracellular | 2.3.2.2, 3.4.11.4, 3.4.19.13 | TSC_c12020 | -
glutathione:L-amino-acid 5-glutamyltransferase | H(+) + an L-amino acid + glutathione ⇌ 5-L-glutamyl amino acid + L-cysteinylglycine | intracellular | 2.3.2.2 | TSC_c12020 or MetaCyc_GCD4_1201_MONOMER | -
(5-L-Glutamyl)-L-amino-acid 5-glutamyltransferase (cyclizing) | H(+) + an L-amino acid + 5-oxo-L-prolinate ⇌ 5-L-glutamyl amino acid | intracellular | 2.3.2.4 | - | -
5-oxo-L-proline amidohydrolase (ATP-hydrolysing) | 2 H2O + ATP + 5-oxo-L-prolinate ⇌ H(+) + ADP + L-glutamate + phosphate | intracellular | 3.5.2.9 | - | -